NT5013 (franciscozorrilla/melanie_screen_GEMs): Glycine, serine, alanine, and threonine metabolism
Organism: an organism or community that the file does not name
3 reactions and 2 genes.
The model file names no subsystems; reactions are grouped by the subsystem or pathway that their identifiers have in BiGG, VMH, KEGG or MetaCyc, so a group may be only a fragment of its pathway.

1. HSDx, EC 1.1.1.3
   L-Homoserine + NAD+ <=> L-Aspartate 4-semialdehyde + H+ + NADH  (cytosol)
   Genes: NZ_CABKNR010000012_1_11

2. L-allo-Threonine Aldolase (THRA2i), EC 4.1.2.5
   L-Allo-threonine => Acetaldehyde + Glycine  (cytosol)
   Genes: NZ_CABKNR010000013_1_51

3. Threonine aldolase (THRAi), EC 4.1.2.5
   L-Threonine => Acetaldehyde + Glycine  (cytosol)
   Genes: NZ_CABKNR010000013_1_51